AGORA2 Enterococcus faecalis CH570: Lysine metabolism
Organism: Enterococcus faecalis CH570
7 reactions and 6 genes.

1. 4-hydroxy-tetrahydrodipicolinate synthase (4HTHDS)
   L-Aspartate 4-semialdehyde + Pyruvate <=> 4-hydroxy-tetrahydrodipicolinate + H2O + H+  (cytosol)
   Genes: 1158656.3.1197.peg

2. 4-hydroxy-tetrahydrodipicolinate reductase (4HTHDR)
   4-hydroxy-tetrahydrodipicolinate + H+ + NADH <=> H2O + NAD+ + 2,3,4,5-Tetrahydrodipicolinate  (cytosol)
   Genes: 1158656.3.1558.peg

3. L,L-diaminopimelate aminotransferase (irreversible) (26DAPLLATi)
   L-glutamate + H2O + H+ + 2,3,4,5-Tetrahydrodipicolinate => LL-2,6-Diaminoheptanedioate + 2-Oxoglutarate  (cytosol)
   Genes: 1158656.3.1149.peg

4. diaminopimelate epimerase (DAPE), EC 5.1.1.7
   LL-2,6-Diaminoheptanedioate <=> meso-2,6-Diaminoheptanedioate  (cytosol)
   Genes: UM5_RS06770
   MetaNetX MNXR1432

5. Acetyl-L,L-diaminopimelate aminotransferase (ACEDIPIT), EC 2.6.1.-
   2-Oxoglutarate + N6-Acetyl-LL-2,6-diaminoheptanedioate <=> N Acetyl L 2 amino 6 oxopimelate + L-glutamate  (cytosol)
   Genes: 1158656.3.1150.peg
   MetaNetX MNXR36038

6. N-acetyl-L,L-diaminopimelate deacetylase irreversible (DAPDAi)
   H2O + N6-Acetyl-LL-2,6-diaminoheptanedioate => LL-2,6-Diaminoheptanedioate + Acetate  (cytosol)
   Genes: 1158656.3.520_17.peg

7. lysine decarboxylase (LYSDC), EC 4.1.1.18
   H+ + L-lysine => 1,5-Diaminopentane + CO2  (cytosol)
   MetaNetX MNXR3346